A KEGG organism pathway
Organism: Blochmannia endosymbiont of Camponotus (Colobopsis) obliquus 757 (Prokaryotes > Bacteria > Enterobacteria > Blochmanniella)
Derived from the reference map by orthology, which does not show that the pathway is active here.

Reaction sequence 1:
1) 2-Oxoglutarate + Enzyme N6-(lipoyl)lysine => [Dihydrolipoyllysine-residue succinyltransferase] S-succinyldihydrolipoyllysine. 2-Oxoglutarate + Thiamin diphosphate <=> 3-Carboxy-1-hydroxypropyl-ThPP + CO2 (R00621, EC 1.2.4.2). Catalysed by 2-oxoglutarate dehydrogenase E1 component: sucA (BOBLI757_336). Then: 3-Carboxy-1-hydroxypropyl-ThPP + Enzyme N6-(lipoyl)lysine <=> [Dihydrolipoyllysine-residue succinyltransferase] S-succinyldihydrolipoyllysine + Thiamin diphosphate (R03316, EC 1.2.4.2). Catalysed by 2-oxoglutarate dehydrogenase E1 component: sucA. Alternatively: 2-Oxoglutarate + Enzyme N6-(lipoyl)lysine <=> [Dihydrolipoyllysine-residue succinyltransferase] S-succinyldihydrolipoyllysine + CO2 (R01700, EC 1.2.4.2). Catalysed by 2-oxoglutarate dehydrogenase E1 component: sucA.
2) [Dihydrolipoyllysine-residue succinyltransferase] S-succinyldihydrolipoyllysine <=> Succinyl-CoA + Enzyme N6-(dihydrolipoyl)lysine. Succinyl-CoA + Enzyme N6-(dihydrolipoyl)lysine <=> CoA + [Dihydrolipoyllysine-residue succinyltransferase] S-succinyldihydrolipoyllysine (R02570, EC 2.3.1.61). Catalysed by 2-oxoglutarate dehydrogenase E2 component (dihydrolipoamide succinyltransferase): sucB (BOBLI757_337).
3) Enzyme N6-(dihydrolipoyl)lysine <=> Enzyme N6-(lipoyl)lysine. Enzyme N6-(dihydrolipoyl)lysine + NAD+ <=> Enzyme N6-(lipoyl)lysine + NADH + H+ (R07618, EC 1.8.1.4). Catalysed by dihydrolipoyl dehydrogenase: lpdA (BOBLI757_151).
4) Succinyl-CoA <=> Succinate. ATP + Succinate + CoA <=> ADP + Orthophosphate + Succinyl-CoA (R00405, EC 6.2.1.5). Catalysed by succinyl-CoA synthetase alpha subunit: sucD (BOBLI757_339); succinyl-CoA synthetase beta subunit: sucC (BOBLI757_338).
5) Succinate <=> Fumarate. Quinone + Succinate <=> Hydroquinone + Fumarate (R02164, EC 1.3.5.1). Catalysed by succinate dehydrogenase flavoprotein subunit: sdhA (BOBLI757_334); succinate dehydrogenase iron-sulfur subunit: sdhB (BOBLI757_335); succinate dehydrogenase cytochrome b subunit: sdhC (BOBLI757_332); succinate dehydrogenase membrane anchor subunit: sdhD (BOBLI757_333).
6) Fumarate <=> (S)-Malate. (S)-Malate <=> Fumarate + H2O (R01082, EC 4.2.1.2). Catalysed by fumarate hydratase, class II: fumC (BOBLI757_376).
7) (S)-Malate => Oxaloacetate. (S)-Malate + Quinone <=> Oxaloacetate + Hydroquinone (R00361, EC 1.1.5.4). Catalysed by malate dehydrogenase (quinone): mqo (BOBLI757_532).

Reaction sequence 2:
1) Pyruvate + Thiamin diphosphate => 2-(alpha-Hydroxyethyl)thiamine diphosphate. Pyruvate + Thiamin diphosphate <=> 2-(alpha-Hydroxyethyl)thiamine diphosphate + CO2 (R00014, EC 1.2.4.1). Catalysed by pyruvate dehydrogenase E1 component: aceE (BOBLI757_149).
2) 2-(alpha-Hydroxyethyl)thiamine diphosphate + Enzyme N6-(lipoyl)lysine <=> [Dihydrolipoyllysine-residue acetyltransferase] S-acetyldihydrolipoyllysine + Thiamin diphosphate (R03270, EC 1.2.4.1). Catalysed by pyruvate dehydrogenase E1 component: aceE.
3) [Dihydrolipoyllysine-residue acetyltransferase] S-acetyldihydrolipoyllysine <=> Acetyl-CoA + Enzyme N6-(dihydrolipoyl)lysine. Acetyl-CoA + Enzyme N6-(dihydrolipoyl)lysine <=> CoA + [Dihydrolipoyllysine-residue acetyltransferase] S-acetyldihydrolipoyllysine (R02569, EC 2.3.1.12). Catalysed by pyruvate dehydrogenase E2 component (dihydrolipoyllysine-residue acetyltransferase): aceF (BOBLI757_150).
* Alternative to steps 1-3: Pyruvate => Acetyl-CoA. Pyruvate + CoA + NAD+ <=> Acetyl-CoA + CO2 + NADH + H+ (R00209, EC 1.2.1.104). Catalysed by pyruvate dehydrogenase E1 component: aceE; dihydrolipoyl dehydrogenase: lpdA; pyruvate dehydrogenase E2 component (dihydrolipoyllysine-residue acetyltransferase): aceF.
4) Enzyme N6-(dihydrolipoyl)lysine <=> Enzyme N6-(lipoyl)lysine. Reaction R07618 (lpdA), as in step 3 of reaction sequence 1.

Name of this pathway: Citrate cycle (TCA cycle) - Blochmannia endosymbiont of Camponotus (Colobopsis) obliquus 757
KEGG pathway ben00020
Class: Metabolism > Carbohydrate metabolism

Modules complete in this genome:
* Citrate cycle, second carbon oxidation, 2-oxoglutarate => oxaloacetate (M00011)
* Pyruvate oxidation, pyruvate => acetyl-CoA (M00307)
